Fructose and mannose metabolism in Escherichia coli KTE5
Subsystem of AGORA2 Escherichia coli KTE5, a genome-scale metabolic model of Escherichia coli KTE5, version 2.01. It holds 29 reactions and 58 genes.

reaction | equation | compartment | EC | gene rule | PMID
alpha-D-mannosyl-3-phosphoglycerate phosphohydrolase | 2-(alpha-D-Mannosyl)-3-phosphoglycerate + H2O ⇌ H+ + 2(alpha-D-Mannosyl)-D-glycerate + phosphate | cytosol | - | WP_000213425.1 | -
D-Fructose 2-phosphate phosphatase | beta-D-Fructose 2-phosphate + H2O ⇌ D-Fructose + H+ + phosphate | cytosol | - | WP_001298457.1 | -
Hexokinase (D-Fructose:ATP) | ATP + D-Fructose → ADP + D-Fructose 6-phosphate + H+ | cytosol | 2.7.1.1, 2.7.1.4 | - | -
ADP:D-fructose-6-phosphate 1-phosphotransferase | ADP + D-Fructose 6-phosphate ⇌ AMP + D-Fructose 1,6-bisphosphate + H+ | cytosol | - | WCE_RS05075 or WP_001363089.1 or WP_001361088.1 | -
mannitol-1-phosphate 5-dehydrogenase | D-Mannitol 1-phosphate + NAD+ ⇌ D-Fructose 6-phosphate + H+ + NADH | cytosol | 1.1.1.17 | (WP_071589365.1 or WP_071526771.1 or WP_001363068.1 or WP_071524622.1 or WCE_RS05830) or (WP_071526771.1 or WP_001363068.1 or WP_071589365.1 or WCE_RS05830 or WP_071524622.1) | -
Mannose-6-Phosphate Isomerase | D-Mannose 6-phosphate ⇌ D-Fructose 6-phosphate | cytosol | 5.3.1.8 | WCE_RS17020 or WP_001170646.1 or WCE_RS14540 | -
sorbitol-6-phosphate dehydrogenase | NAD+ + D-Sorbitol 6-phosphate ⇌ D-Fructose 6-phosphate + H+ + NADH | cytosol | 1.1.1.140 | (WCE_RS10715 or WCE_RS03640 or WP_001195435.1) or (WP_001195435.1 or WCE_RS10715 or WCE_RS03640) | -
Ketohexokinase | ATP + D-Fructose → ADP + D-Fructose 1-phosphate + H+ | cytosol | 2.7.1.3 | WCE_RS03895 | -
D-Fructose 1-Phosphate D-Glyceraldehyde-3-Phosphate-Lyase | D-Fructose 1-phosphate ⇌ Dihydroxyacetone phosphate + D-Glyceraldehyde | cytosol | 4.1.2.13 | WCE_RS09600 or WP_000440772.1 | -
L-fuculose 1-phosphate aldolase | L-Fuculose 1-phosphate ⇌ Dihydroxyacetone phosphate + (S)-lactaldehyde | cytosol | 4.1.2.17 | (WCE_RS10245 or WCE_RS01840) or WCE_RS08170 | -
Rhamnulose-1-phosphate aldolase | L-Rhamnulose 1-phosphate ⇌ Dihydroxyacetone phosphate + (S)-lactaldehyde | cytosol | 4.1.2.19 | WCE_RS04285 or WP_001179744.1 | -
Triokinase | ATP + D-Glyceraldehyde → ADP + Glyceraldehyde 3-phosphate + H+ | cytosol | 2.7.1.28 | WCE_RS23280 or WP_001331490.1 | -
xylose isomerase | D-glucose ⇌ D-Fructose | cytosol | 5.3.1.5 | (WCE_RS05975 or WP_001149592.1) or (WCE_RS03615 or WP_000789981.1) | -
ATP:erythritol 4-phosphotransferase | ATP + Erythritol ⇌ ADP + D-Erythritol 4-phosphate | cytosol | - | WP_000136788.1 or WCE_RS04170 | -
Fructose-2, 6-Bisphosphate 2-Phosphatase | beta-D-fructofuranose 2,6-bisphosphate(4-) + H2O → D-Fructose 6-phosphate + phosphate | cytosol | 3.1.3.46 | WCE_RS04090 or WCE_RS23450 or WCE_RS04075 or WCE_RS04085 | -
L-fucose isomerase | L-fucose ⇌ L-fuculose | cytosol | 5.3.1.25 | WP_000724161.1 or WCE_RS10235 | -
L-fuculokinase | ATP + L-fuculose → ADP + L-Fuculose 1-phosphate + H+ | cytosol | 2.7.1.51 | (WCE_RS10230 or WP_000808350.1) or WP_001171671.1 | -
Fucokinase | ATP + L-fucose → ADP + L-Fucose 1-phosphate + H+ | cytosol | 2.7.1.52 | WP_000091263.1 or WCE_RS13745 | -
Hexokinase (D-Mannose:ATP) | ATP + D-Mannose → ADP + H+ + D-Mannose 6-phosphate | cytosol | 2.7.1.1, 2.7.1.7 | - | -
Phosphomannomutase | D-Mannose 1-phosphate ⇌ D-Mannose 6-phosphate | cytosol | 5.4.2.8 | WCE_RS14545 | -
Mannose-1-Phosphate Guanylyltransferase (GDP) | GDP + H+ + D-Mannose 1-phosphate → GDP-alpha-D-mannose(2-) + phosphate | cytosol | 2.7.7.22 | WCE_RS14540 or WCE_RS14540 | -
GDP-D-Mannose Dehydratase | GDP-alpha-D-mannose(2-) → GDP-4-dehydro-6-deoxy-alpha-D-mannose(2-) + H2O | cytosol | 4.2.1.47 | WCE_RS14520 or WP_000048190.1 | -
GDP-L-Fucose Synthase | GDP-4-dehydro-6-deoxy-alpha-D-mannose(2-) + H+ + NADPH → GDP-L-fucose(2-) + NADP+ | cytosol | 1.1.1.271 | WCE_RS14525 | -
Alpha-galactosidase (EC 3.2.1.22) | H2O + mannotriose (beta-1,4) ⇌ D-Galactose + Melibiose | cytosol | 3.2.1.22 | WCE_RS03040 | -
mannitol 1 phosphatase | H2O + D-Mannitol 1-phosphate → D-Mannitol + phosphate | cytosol | - | WCE_RS21000 | -
L-rhamnose isomerase | L-Rhamnose ⇌ L-Rhamnulose | cytosol | 5.3.1.14 | (WP_001298699.1 or WCE_RS04280) or (WCE_RS04280 or WP_001298699.1) | -
rhamnulokinase | ATP + L-Rhamnulose → ADP + H+ + L-Rhamnulose 1-phosphate | cytosol | 2.7.1.5 | WP_000144110.1 or WCE_RS04275 | -
salicylaldehyde:NAD+ oxidoreductase | H2O + NAD+ + Salicylaldehyde ⇌ 2 H+ + NADH + Salicylic acid, o-Hydroxybenzoic acid | cytosol | - | WP_001289178.1 or WCE_RS06680 or WP_000799949.1 | -
L-sorbose 1-phosphate reductase | NADPH + L-Sorbose 1-phosphate ⇌ NADP+ + D-Sorbitol 6-phosphate | cytosol | 1.1.1.- | WP_000853190.1 or WCE_RS03665 | -

Genes: WCE_RS05075, WP_001363089.1, WP_001361088.1, WP_000213425.1, WP_001298457.1, WP_000136788.1, WCE_RS04170, WCE_RS09600, WP_000440772.1, WCE_RS04090, WCE_RS23450, WCE_RS04075, WCE_RS04085, WP_000724161.1, WCE_RS10235, WCE_RS10230, WP_000808350.1, WP_001171671.1, WCE_RS10245, WCE_RS01840, WCE_RS08170, WP_000091263.1, WCE_RS13745, WCE_RS14525, WCE_RS14520, WP_000048190.1, WCE_RS03895, WP_071589365.1, WP_071526771.1, WP_001363068.1, WP_071524622.1, WCE_RS05830, WCE_RS14540, WCE_RS17020, WP_001170646.1, WCE_RS03040, WCE_RS21000, WCE_RS14545, WP_001298699.1, WCE_RS04280, WP_000144110.1, WCE_RS04275, WCE_RS04285, WP_001179744.1, WCE_RS10715, WCE_RS03640, WP_001195435.1, WP_001289178.1, WCE_RS06680, WP_000799949.1, WP_000853190.1, WCE_RS03665, WCE_RS23280, WP_001331490.1, WCE_RS05975, WP_001149592.1, WCE_RS03615, WP_000789981.1